One subsystem of Model Exported from COBRA Toolbox (emilpaulitz/PCM), a genome-scale metabolic model of an organism or community that the file does not name: 5 reactions and 6 genes.

reaction | equation | compartment | EC | gene rule | PMID
GCEA kinase | Adenosine 5-triphosphate + Glycerate -> Adenosine 5-diphosphate + H+, proton + 3-Phosphoglycerate | chloroplast | 2.7.1.31 | ATJea_1G72500 | -
RuBisCO | O2, oxygen + Ribulose 1,5-bisphosphate + 3 rubisco carboxylation/oxygenation constraint -> 2 H+, proton + 3-Phosphoglycerate + 2-Phosphoglycolate | chloroplast | 4.1.1.39 | ATJea_1G59840 and AtCg00490 | -
2-phosphoglycolate phosphohydrolase | H2O, water + 2-Phosphoglycolate -> Orthophosphate + Glycolate | chloroplast | 3.1.3.18 | ATJea_5G36690 | -
RuBisCO | O2, oxygen + Ribulose 1,5-bisphosphate + 3 rubisco carboxylation/oxygenation constraint -> 2 H+, proton + 3-Phosphoglycerate + 2-Phosphoglycolate | chloroplast | 4.1.1.39 | ATJea_5G38140 and AtCg00490 | -
RuBisCO | O2, oxygen + Ribulose 1,5-bisphosphate + 3 rubisco carboxylation/oxygenation constraint -> 2 H+, proton + 3-Phosphoglycerate + 2-Phosphoglycolate | chloroplast | 4.1.1.39 | ATJea_5G38150 and AtCg00490 | -

Genes: ATJea_1G72500, ATJea_5G36690, ATJea_1G59840, AtCg00490, ATJea_5G38140, ATJea_5G38150

Subsystem: MetaCyc:photorespiration III